One subsystem of SRR9274569.asm1 (Gibbons-Lab/2021_microbiome_course_data), a genome-scale metabolic model of an organism or community that the file does not name: 64 reactions and 2 genes.
The model file names no subsystems; reactions are grouped by the subsystem or pathway that their identifiers have in BiGG, VMH, KEGG or MetaCyc, so a group may be only a fragment of its pathway.

1. (R)-Propane-1,2-diol transport via diffusion (extracellular to periplasm)
   (R)-Propane-1,2-diol [extracellular space] ⇌ (R)-Propane-1,2-diol [periplasm]
   MetaNetX MNXR94683

2. 3AMP transport via diffusion (extracellular to periplasm)
   3 AMP [extracellular space] ⇌ 3 AMP [periplasm]
   MetaNetX MNXR94857

3. 3CMP transport via diffusion (extracellular to periplasm)
   3 CMP [extracellular space] ⇌ 3 CMP [periplasm]
   MetaNetX MNXR94861

4. 3GMP transport via diffusion (extracellular to periplasm)
   Guanosine 3 phosphate [extracellular space] ⇌ Guanosine 3 phosphate [periplasm]
   MetaNetX MNXR94868

5. LalaDgluMdap (tripeptide) transport via diffusion (extracellular to periplasm)
   L-alanine-D-glutamate-meso-2,6-diaminoheptanedioate [extracellular space] ⇌ L-alanine-D-glutamate-meso-2,6-diaminoheptanedioate [periplasm]
   MetaNetX MNXR94971

6. 3UMP transport via diffusion (extracellular to periplasm)
   3 UMP [extracellular space] ⇌ 3 UMP [periplasm]
   MetaNetX MNXR94983

7. 5-Dehydro-D-gluconate transport via diffusion (extracellular to periplasm)
   5-Dehydro-D-gluconate [extracellular space] ⇌ 5-Dehydro-D-gluconate [periplasm]
   MetaNetX MNXR95067

8. 4-aminobutyrate transport via diffusion (extracellular to periplasm)
   4-Aminobutanoate [extracellular space] ⇌ 4-Aminobutanoate [periplasm]
   Rhea 35035, 35036; MetaNetX MNXR94993

9. N-Acetyl-D-glucosamine transport via diffusion (extracellular to periplasm)
   N-Acetyl-D-glucosamine [extracellular space] ⇌ N-Acetyl-D-glucosamine [periplasm]
   MetaNetX MNXR95252

10. Adenine transport via diffusion (extracellular to periplasm)
   Adenine [extracellular space] ⇌ Adenine [periplasm]
   MetaNetX MNXR95445

11. AMP transport via diffusion (extracellular to periplasm)
   AMP [extracellular space] ⇌ AMP [periplasm]
   MetaNetX MNXR95830

12. GlcNAc-anhMurNAc transport via diffusion (extracellular to periplasm)
   N-Acetyl-D-glucosamine(anhydrous)N-Acetylmuramic acid [extracellular space] ⇌ N-Acetyl-D-glucosamine(anhydrous)N-Acetylmuramic acid [periplasm]
   MetaNetX MNXR95839

13. L-aspartate transport via diffusion (extracellular to periplasm)
   L-Aspartate [extracellular space] ⇌ L-Aspartate [periplasm]
   MetaNetX MNXR96107

14. Beta-alanine transport via diffusion (extracellular to periplasm)
   Beta-Alanine [extracellular space] ⇌ Beta-Alanine [periplasm]
   MetaNetX MNXR95682

15. Calcium (Ca+2) transport via diffusion (extracellular to periplasm), EC 3.6.3.8
   Calcium [extracellular space] ⇌ Calcium [periplasm]
   Rhea 29671, 29672; MetaNetX MNXR96436

16. Cadmium (Cd+2) transport via diffusion (extracellular to periplasm)
   Cadmium [extracellular space] ⇌ Cadmium [periplasm]
   Rhea 28707, 28708; MetaNetX MNXR96499

17. Choline transport via diffusion (extracellular to periplasm)
   Choline [extracellular space] ⇌ Choline [periplasm]
   Rhea 32751, 32752; MetaNetX MNXR96693

18. Cellobiose transport transport via diffusion extracellular to periplasm
   Cellobiose [extracellular space] ⇌ Cellobiose [periplasm]
   MetaNetX MNXR96760

19. CMP transport via diffusion (extracellular to periplasm)
   CMP [extracellular space] ⇌ CMP [periplasm]
   MetaNetX MNXR96806

20. CO2 transport via diffusion (extracellular to periplasm)
   CO2 [extracellular space] ⇌ CO2 [periplasm]
   Genes: none (spontaneous)
   MetaNetX MNXR96810

21. D-Alanine transport via diffusion (extracellular to periplasm)
   D-Alanine [extracellular space] ⇌ D-Alanine [periplasm]
   MetaNetX MNXR95702

22. D-serine transport via diffusion (extracellular to periplasm)
   D-Serine [extracellular space] ⇌ D-Serine [periplasm]
   Rhea 29455, 29456; MetaNetX MNXR97799

23. Ethanolamine transport via diffusion (extracellular)
   Ethanolamine [extracellular space] ⇌ Ethanolamine [periplasm]
   Rhea 32747, 32748; MetaNetX MNXR97974

24. Iron (II) transport via diffusion (extracellular to periplasm)
   Fe2+ [extracellular space] ⇌ Fe2+ [periplasm]
   Genes: k141_39_642
   Rhea 28486, 28487; MetaNetX MNXR99505

25. D-glucose 1-phosphate transport via diffusion
   D-Glucose 1-phosphate [extracellular space] ⇌ D-Glucose 1-phosphate [periplasm]
   MetaNetX MNXR99849

26. Glycero-3-phosphoethanolamine transport via diffusion (extracellular to periplasm)
   Sn-Glycero-3-phosphoethanolamine [extracellular space] ⇌ Sn-Glycero-3-phosphoethanolamine [periplasm]
   MetaNetX MNXR99884

27. Glycerophoglycerol transport via diffusion (extracellular to periplasm)
   Glycerophosphoglycerol [extracellular space] ⇌ Glycerophosphoglycerol [periplasm]
   MetaNetX MNXR99886

28. L-glutamine transport via diffusion (extracellular to periplasm)
   L-Glutamine [extracellular space] ⇌ L-Glutamine [periplasm]
   MetaNetX MNXR100259

29. Glycerol-2-phosphate transport via diffusion (extracellular to periplasm)
   Glycerol 2-phosphate [extracellular space] ⇌ Glycerol 2-phosphate [periplasm]
   MetaNetX MNXR100319

30. GMP transport via diffusion (extracellular to periplasm)
   GMP [extracellular space] ⇌ GMP [periplasm]
   MetaNetX MNXR100386

31. Guanosine transport via diffusion (extracellular to periplasm)
   Guanosine [extracellular space] ⇌ Guanosine [periplasm]
   MetaNetX MNXR100433

32. H2O transport via diffusion (extracellular to periplasm)
   H2O [extracellular space] ⇌ H2O [periplasm]
   Genes: none (spontaneous)
   Rhea 29667, 29668; MetaNetX MNXR98641

33. Hydrogen transport via diffusion (extracellular to periplasm)
   Hydrogen [extracellular space] ⇌ Hydrogen [periplasm]
   MetaNetX MNXR100495

34. L-histidine transport via diffusion (extracellular to periplasm)
   L-Histidine [extracellular space] ⇌ L-Histidine [periplasm]
   MetaNetX MNXR100649

35. L-idonate transport via diffusion (extracellular to periplasm)
   L-Idonate [extracellular space] ⇌ L-Idonate [periplasm]
   MetaNetX MNXR100804

36. L-isoleucine transport via diffusion (extracellular to periplasm)
   L-Isoleucine [extracellular space] ⇌ L-Isoleucine [periplasm]
   MetaNetX MNXR100824

37. L-leucine transport via diffusion (extracellular to periplasm)
   L-Leucine [extracellular space] ⇌ L-Leucine [periplasm]
   MetaNetX MNXR101057

38. L-lysine transport via diffusion (extracellular to periplasm)
   L-Lysine [extracellular space] ⇌ L-Lysine [periplasm]
   MetaNetX MNXR101269

39. Methanol transport via diffusion (extracellular to periplasm)
   Methanol [extracellular space] ⇌ Methanol [periplasm]
   Genes: none (spontaneous)
   Rhea 34871, 34872; MetaNetX MNXR101464

40. D-methionine transport via diffusion (extracellular to periplasm)
   D-Methionine [extracellular space] ⇌ D-Methionine [periplasm]
   Rhea 34911, 34912; MetaNetX MNXR101473

41. L-methionine transport via diffusion (extracellular to periplasm)
   L-Methionine [extracellular space] ⇌ L-Methionine [periplasm]
   MetaNetX MNXR101493

42. Magnesium (Mg+2) transport via diffusion (extracellular to periplasm)
   Magnesium [extracellular space] ⇌ Magnesium [periplasm]
   Rhea 29827, 29828; MetaNetX MNXR101507

43. S-methyl-L-methionine transport via diffusion (extracellular to periplasm)
   S-Methyl-L-methionine [extracellular space] ⇌ S-Methyl-L-methionine [periplasm]
   MetaNetX MNXR101659

44. Ammonia transport via diffusion (extracellular to periplasm)
   Ammonium [extracellular space] ⇌ Ammonium [periplasm]
   Genes: none (spontaneous)
   Rhea 28747, 28748; MetaNetX MNXR101950

45. Nickel transport via diffusion (extracellular to periplasm)
   Nickel [extracellular space] ⇌ Nickel [periplasm]
   Rhea 29831, 29832; MetaNetX MNXR101958

46. Oxygen transport via diffusion (extracellular to periplasm)
   O2 [extracellular space] ⇌ O2 [periplasm]
   Genes: none (spontaneous)
   MetaNetX MNXR102090

47. Ornithine transport via diffusion (extracellular to periplasm)
   Ornithine [extracellular space] ⇌ Ornithine [periplasm]
   MetaNetX MNXR102223

48. Phenethylacetaldehyde transport via diffusion (extracellular to periplasm)
   Phenylacetaldehyde [extracellular space] ⇌ Phenylacetaldehyde [periplasm]
   MetaNetX MNXR102312

49. Phenethylamine transport via diffusion (extracellular to periplasm)
   Phenethylamine [extracellular space] ⇌ Phenethylamine [periplasm]
   Rhea 29743, 29744; MetaNetX MNXR102462

50. Propionate transport via diffusion
   Propionate (n-C3:0) [extracellular space] ⇌ Propionate (n-C3:0) [periplasm]
   MetaNetX MNXR103094

51. Phosphonate transport via diffusion (extracellular to periplasm)
   Phosphonate [extracellular space] ⇌ Phosphonate [periplasm]
   MetaNetX MNXR103151

52. L-proline transport via diffusion (extracellular to periplasm)
   L-Proline [extracellular space] ⇌ L-Proline [periplasm]
   MetaNetX MNXR103213

53. Phospho-L-serine transport via diffusion (extracellular to periplasm)
   O-Phospho-L-serine [extracellular space] ⇌ O-Phospho-L-serine [periplasm]
   MetaNetX MNXR103246

54. Putrescine transport via diffusion (extracellular to periplasm)
   Putrescine [extracellular space] ⇌ Putrescine [periplasm]
   MetaNetX MNXR103339

55. Ribose 5-phosphate transport via diffusion (extracellular to periplasm)
   Alpha-D-Ribose 5-phosphate [extracellular space] ⇌ Alpha-D-Ribose 5-phosphate [periplasm]
   MetaNetX MNXR103411

56. Raffinose transport transport via diffusion extracellular to periplasm
   Raffinose [extracellular space] ⇌ Raffinose [periplasm]
   MetaNetX MNXR103418

57. Shikimate transport via diffusion (extracellular to periplasm)
   Shikimate [extracellular space] ⇌ Shikimate [periplasm]
   MetaNetX MNXR104394

58. Sulfite transport via diffusion (extracellular to periplasm)
   Sulfite [extracellular space] ⇌ Sulfite [periplasm]
   MetaNetX MNXR104460

59. Sucrose transport transport via diffusion (extracellular to periplasm)
   Sucrose [extracellular space] ⇌ Sucrose [periplasm]
   MetaNetX MNXR104641

60. Sucrose transport via permease
   Sucrose [periplasm] → Sucrose [cytosol]
   Genes: k141_35_292
   MetaNetX MNXR104641

61. Phospho-L-threonine transport via diffusion (extracellular to periplasm)
   L-Threonine O-3-phosphate [extracellular space] ⇌ L-Threonine O-3-phosphate [periplasm]
   MetaNetX MNXR104845

62. UMP transport via diffusion (extracellular to periplasm)
   UMP [extracellular space] ⇌ UMP [periplasm]
   Rhea 27926, 27927; MetaNetX MNXR105127

63. L-valine transport via diffusion (extracellular to periplasm)
   L-Valine [extracellular space] ⇌ L-Valine [periplasm]
   Rhea 29703, 29704; MetaNetX MNXR105190

64. D-xylose transport via diffusion (extracellular to periplasm)
   D-Xylose [extracellular space] ⇌ D-Xylose [periplasm]
   MetaNetX MNXR105270

Genes: k141_39_642, k141_35_292

Subsystem: Transport, Outer Membrane Porin